Mergem of iYO844 translated to bigg (mergem v1.1.0) (felipeg210303/B.-subtilis-FBA): Transport, Golgi Apparatus
Organism: Bacillus subtilis subsp. subtilis str. 168
1 reaction.
The model file names no subsystems; reactions are grouped by the subsystem or pathway that their identifiers have in BiGG, VMH, KEGG or MetaCyc, so a group may be only a fragment of its pathway.

Boundary reactions, extracellular space, both ways: H2O.